Fructose and mannose metabolism in Saccharomyces cerevisiae
Subsystem of Saccharomyces_cerevisiae_(baker's_yeast)_SEED_model (yw595/SEED), a genome-scale metabolic model of Saccharomyces cerevisiae. It holds 8 reactions and 7 genes.
The model file names no subsystems; reactions are grouped by the subsystem or pathway that their identifiers have in BiGG, VMH, KEGG or MetaCyc, so a group may be only a fragment of its pathway.

1. alpha-D-Glucose:NADP+ 1-oxidoreductase (rxn01310), EC 1.1.1.21
   NADP + Sorbitol <=> NADPH + D-Glucose + H+  (cytosol)
   Genes: GRE3

2. D-Glucitol:NAD+ 2-oxidoreductase (rxn00634), EC 1.1.1.14
   NAD + Sorbitol <=> NADH + H+ + D-Fructose  (cytosol)
   Genes: SOR1

3. ATP:D-fructose-6-phosphate 2-phosphotransferase (rxn01971), EC 2.7.1.105
   ATP + D-fructose-6-phosphate <=> ADP + D-Fructose 2,6-bisphosphate  (cytosol)
   Genes: YIL107CorYOL136C

4. ATP:D-fructose-1-phosphate 6-phosphotransferase (rxn01492), EC 2.7.1.56
   ATP + D-fructose-1-phosphate <=> ADP + D-fructose-1,6-bisphosphate  (cytosol)
   Genes: unknown gene

5. ATP:D-glucose 6-phosphotransferase (rxn00975), EC 2.7.1.1
   ATP + D-Mannose <=> ADP + D-mannose-6-phosphate  (cytosol)
   Genes: YFR053CorYGL253W

6. D-Mannose 6-phosphate 1,6-phosphomutase (rxn01329), EC 5.4.2.8
   D-mannose-6-phosphate <=> D-Mannose1-phosphate  (cytosol)
   Genes: SEC53

7. GTP:alpha-D-mannose-1-phosphate guanylyltransferase (rxn00641), EC 2.7.7.13
   GTP + D-Mannose1-phosphate <=> PPi + GDP-mannose  (cytosol)
   Genes: PSA1

8. D-Fructose 1-phosphate D-glyceraldehyde-3-phosphate-lyase (rxn01870), EC 4.1.2.13
   D-fructose-1-phosphate <=> Glycerone-phosphate + D-Glyceraldehyde  (cytosol)
   Genes: FBA1